Pathway: Starch and sucrose metabolism - Bifidobacterium animalis subsp. lactis B420
KEGG pathway blw00500
Organism: Bifidobacterium animalis subsp. lactis B420 (Prokaryotes > Bacteria > Actinomycetota > Bifidobacterium)
The steps and any description are KEGG's general ones. This genome's genes are matched to them by orthology.
Class: Metabolism > Carbohydrate metabolism

Glycogen degradation, glycogen => glucose-6P (module M00855, complete in this genome)
1. Starch => D-Glucose 1-phosphate. Starch + Orthophosphate <=> Amylose + D-Glucose 1-phosphate (R02111, EC 2.4.1.1). Catalysed by glycogen phosphorylase: W7Y_0074; 4-alpha-glucanotransferase: W7Y_0375, W7Y_1561; pullulanase: W7Y_1556, W7Y_0925.
2. D-Glucose 1-phosphate <=> D-Glucose 6-phosphate (R08639, EC 5.4.2.2). Catalysed by phosphoglucomutase: W7Y_0427.

Trehalose biosynthesis, D-glucose-1P => trehalose (module M00565, partly present)
1. D-Glucose 1-phosphate => ADP-glucose. ATP + D-Glucose 1-phosphate <=> Diphosphate + ADP-glucose (R00948, EC 2.7.7.27). Catalysed by glucose-1-phosphate adenylyltransferase: W7Y_0915.
2. ADP-glucose => Amylose. Reaction R02421. No gene is listed for this step.
3. Amylose <=> Starch (R02110, EC 2.4.1.18). Catalysed by 1,4-alpha-glucan branching enzyme: W7Y_0996.
4. Starch => Maltodextrin. Starch + n H2O <=> (n+1) Maltodextrin (R11261, EC 3.2.1.68). Catalysed by isoamylase: W7Y_0978, W7Y_0378.
5. Maltodextrin <=> 1-alpha-D-[(1->4)-alpha-D-Glucosyl](n-1)-alpha-D-glucopyranoside. Reaction R01824. No gene is listed for this step.
6. 1-alpha-D-[(1->4)-alpha-D-Glucosyl](n-1)-alpha-D-glucopyranoside => alpha,alpha-Trehalose. Reaction R11256. No gene is listed for this step.

Further reactions
- D-Glucose 1-phosphate => UDP-glucose. UTP + D-Glucose 1-phosphate <=> Diphosphate + UDP-glucose (R00289, EC 2.7.7.9). Catalysed by UTP--glucose-1-phosphate uridylyltransferase: W7Y_0810.
- D-Glucose 6-phosphate <=> D-Fructose 6-phosphate (R00771, EC 5.3.1.9). Catalysed by glucose-6-phosphate isomerase: W7Y_0291.
- D-Glucose 1-phosphate + ADP-glucose => alpha-Maltose 1-phosphate. ADP-glucose + D-Glucose 1-phosphate <=> ADP + alpha-Maltose 1-phosphate (R11530, EC 2.4.1.342). Catalysed by alpha-maltose-1-phosphate synthase: W7Y_0890.
- alpha-Maltose 1-phosphate => Amylose. alpha-Maltose 1-phosphate + Amylose(n) <=> Orthophosphate + Amylose(n+2) (R09994, EC 2.4.99.16). Catalysed by starch synthase (maltosyl-transferring): W7Y_1454.
- Cellobiose => D-Glucose. Cellobiose + H2O <=> 2 D-Glucose (R00306, EC 3.2.1.21). Catalysed by beta-glucosidase: W7Y_0045, W7Y_1546; beta-glucosidase: W7Y_0149.
- Cellodextrin => Cellobiose + D-Glucose. Cellodextrin + (n-2) H2O <=> (n-2) D-Glucose + Cellobiose (R02887, EC 3.2.1.21). Catalysed by beta-glucosidase: W7Y_0045, W7Y_1546; beta-glucosidase: W7Y_0149.
- Starch <=> Dextrin + Maltose (R02112, EC 3.2.1.1). Catalysed by alpha-amylase: W7Y_0954.
- Maltose => D-Glucose. Maltose + H2O <=> 2 D-Glucose (R00028, EC 3.2.1.20). Catalysed by alpha-glucosidase: W7Y_1567, W7Y_1560.
- Maltose => D-Glucose + Amylose. Amylose + n D-Glucose <=> n Maltose (R05196, EC 2.4.1.25). Catalysed by 4-alpha-glucanotransferase: W7Y_0375, W7Y_1561.
- Dextrin => D-Glucose. Dextrin + H2O <=> D-Glucose + Dextrin (R01791, EC 3.2.1.10). Catalysed by oligo-1,6-glucosidase: W7Y_1587.
- Maltodextrin => Maltose. Maltodextrin + H2O <=> Maltose (R11262, EC 3.2.1.1). Catalysed by alpha-amylase: W7Y_0954.
- Sucrose => D-Glucose + D-Fructose. Sucrose + H2O <=> D-Fructose + D-Glucose (R00801, EC 3.2.1.10, 3.2.1.20, 3.2.1.26). Catalysed by oligo-1,6-glucosidase: W7Y_1587; alpha-glucosidase: W7Y_1567, W7Y_1560; beta-fructofuranosidase: W7Y_1245.
- D-Fructose => D-Fructose 6-phosphate. ATP + D-Fructose <=> ADP + D-Fructose 6-phosphate (R00760, EC 2.7.1.4). Catalysed by fructokinase: W7Y_1178.
- Sucrose <=> D-Fructose + D-Glucose 1-phosphate. Sucrose + Orthophosphate <=> D-Fructose + D-Glucose 1-phosphate (R00803, EC 2.4.1.7). Catalysed by sucrose phosphorylase: W7Y_0136.
- Sucrose 6-phosphate => D-Fructose + D-Glucose 6-phosphate. Sucrose 6-phosphate + H2O <=> D-Fructose + D-Glucose 6-phosphate (R03921, EC 3.2.1.26). Catalysed by beta-fructofuranosidase: W7Y_1245.
- Isomaltose => D-Glucose. Isomaltose + H2O <=> alpha-D-Glucose + D-Glucose (R01718, EC 3.2.1.10). Catalysed by oligo-1,6-glucosidase: W7Y_1587.
- beta-D-Glucoside => D-Glucose. beta-D-Glucoside + H2O <=> D-Glucose + ROH (R03527, EC 3.2.1.21). Catalysed by beta-glucosidase: W7Y_0045, W7Y_1546; beta-glucosidase: W7Y_0149.

Modules complete in this genome
- Glycogen degradation, glycogen => glucose-6P (M00855)
